One subsystem of iCTH667 (maranasgroup/iCTH669), a genome-scale metabolic model of an organism or community that the file does not name: 3 reactions and 4 genes.
The model file names no subsystems; reactions are grouped by the subsystem or pathway that their identifiers have in BiGG, VMH, KEGG or MetaCyc, so a group may be only a fragment of its pathway.

1. Sulfate adenylyltransferase, EC 2.7.7.4
   ATP_c + Sulfate_c => APS_c + PPi_c  (cytosol)
   Genes: CLO1313_RS00635_CDS_1 [CLO1313_RS00635] or CLO1313_RS00630_CDS_1 [CLO1313_RS00630]

2. Cytidylate kinase (dCMP),nuclear, EC 2.7.4.14
   ATP_c + dCMP_c + H plus c => ADP_c + dCDP_c  (cytosol)
   Genes: CLO1313_RS07635_CDS_1 [CLO1313_RS07635]

3. Nucleoside-diphosphate kinase (ATP:dIDP), EC 2.7.4.6
   ATP_c + dIDP_c => ADP_c + dITP_c  (cytosol)
   Genes: CLO1313_RS07615_CDS_1 [CLO1313_RS07615]

Subsystem: Nucleotides